One subsystem of lista-GEM (LabFisUFV/lista-GEM), a genome-scale metabolic model of an organism or community that the file does not name: 958 reactions and 207 genes (part 1 of 6).
The model file names no subsystems; reactions are grouped by the subsystem or pathway that their identifiers have in BiGG, VMH, KEGG or MetaCyc, so a group may be only a fragment of its pathway.

- UDP-D-glucose [cytoplasm] → (1->6)-beta-D-glucan [cell envelope] + H+ [cytoplasm] + UDP [cytoplasm]. 1,6-beta-glucan synthase, encoded by ODQ76405.1 or ODQ76405.1. Included by getModelFromHomology
- 0.72828 (1->3)-beta-D-glucan [cell envelope] + 0.24326 (1->6)-beta-D-glucan [cell envelope] + 0.29094 glycogen [cytoplasm] + 0.11717 trehalose [cytoplasm] + 0.69074 mannan [cytoplasm] → carbohydrate [cytoplasm]. carbohydrate pseudoreaction, no gene assigned. Modeling reaction
- H+ [cytoplasm] + NADH [cytoplasm] + ubiquinone-6 [mitochondrion] → NAD [cytoplasm] + ubiquinol-6 [mitochondrion]. NADH dehydrogenase, cytosolic/mitochondrial (EC 1.6.5.9), encoded by ODQ71704.1 or ODQ76470.1 or ODQ71944.1. Included by getModelFromHomology
- ATP [cytoplasm] + H2O [cytoplasm] + taurocholic acid [cytoplasm] → ADP [cytoplasm] + H+ [cytoplasm] + phosphate [cytoplasm] + taurocholic acid [vacuole]. taurcholate via ABC system, encoded by ODQ71185.1 or ODQ71646.1 or ODQ73104.1 or ODQ74970.1. Included by getModelFromHomology
- gamma-aminobutyrate [extracellular] + H+ [extracellular] → gamma-aminobutyrate [cytoplasm] + H+ [cytoplasm]. 4-aminobutyrate transport, encoded by ODQ70744.1 or ODQ72208.1 or ODQ73267.1 or ODQ73268.1 or ODQ73269.1 or ODQ70744.1 or ODQ72208.1 or ODQ73267.1 or ODQ73268.1 or ODQ73269.1 or ODQ70744.1 or ODQ72208.1 or ODQ73267.1 or ODQ73268.1 or ODQ73269.1 or ODQ70744.1 or ODQ72208.1 or ODQ73267.1 or ODQ73268.1 or ODQ73269.1 or ODQ72208.1 or ODQ72208.1 or ODQ73267.1 or ODQ73268.1 or ODQ73269.1 or ODQ72208.1 or ODQ73267.1 or ODQ73268.1 or ODQ73269.1. Included by getModelFromHomology
- gamma-aminobutyrate [cytoplasm] ⇌ gamma-aminobutyrate [mitochondrion]. 4-aminobutyrate transport, no gene assigned. Modeling reaction required for intercellular transport, gene unknown
- acetate [cytoplasm] ⇌ acetate [extracellular]. acetate transport, encoded by ODQ75840.1. Included by getModelFromHomology
- adenine [extracellular] + H+ [extracellular] → adenine [cytoplasm] + H+ [cytoplasm]. adenine transport, encoded by ODQ73660.1 or ODQ74968.1. Included by getModelFromHomology
- adenine [cytoplasm] ⇌ adenine [mitochondrion]. adenine transport, no gene assigned. Modeling reaction required for intercellular transport, gene unknown
- ADP [cytoplasm] + ATP [mitochondrion] ⇌ ADP [mitochondrion] + ATP [cytoplasm]. ADP/ATP transporter, encoded by ODQ73284.1. Included by getModelFromHomology
- ADP [peroxisome] + ATP [cytoplasm] + H+ [peroxisome] → ADP [cytoplasm] + ATP [peroxisome] + H+ [cytoplasm]. ADP/ATP transporter, encoded by ODQ69792.1. Included by getModelFromHomology
- allantoate [extracellular] → allantoate [cytoplasm]. allantoate uniport, encoded by ODQ74124.1 or ODQ74124.1. Included by getModelFromHomology
- allantoin [extracellular] → allantoin [cytoplasm]. allantoin uniport, encoded by ODQ75282.1. Included by getModelFromHomology
- ammonium [extracellular] ⇌ ammonium [cytoplasm]. ammonia transport, encoded by ODQ70041.1 or ODQ73844.1 or ODQ76315.1 or ODQ70041.1 or ODQ73844.1 or ODQ76315.1. Included by getModelFromHomology
- AMP [peroxisome] + ATP [cytoplasm] + H+ [peroxisome] → AMP [cytoplasm] + ATP [peroxisome] + H+ [cytoplasm]. AMP/ATP transporter, encoded by ODQ69792.1. Included by getModelFromHomology
- biotin [extracellular] + H+ [extracellular] → biotin [cytoplasm] + H+ [cytoplasm]. biotin uptake, encoded by ODQ71558.1. Included by getModelFromHomology
- CoA [cytoplasm] → CoA [mitochondrion]. coenzyme A transport, encoded by ODQ72054.1. Included by getModelFromHomology
- CMP [mitochondrion] + CTP [cytoplasm] + H+ [cytoplasm] → CMP [cytoplasm] + CTP [mitochondrion] + H+ [mitochondrion]. CTP transport, encoded by ODQ73022.1 or ODQ74523.1. Included by getModelFromHomology
- CTP [mitochondrion] ⇌ CTP [mitochondrial membrane]. CTP transport, mitochondrion-mitochondrial membrane, no gene assigned. Modeling reaction required for intercellular transport, gene unknown
- CMP [mitochondrion] + CTP [cytoplasm] + 2 H+ [cytoplasm] → CMP [cytoplasm] + CTP [mitochondrion] + 2 H+ [mitochondrion]. CTP/CMP antiport, encoded by ODQ73022.1 or ODQ74523.1. Included by getModelFromHomology
- cytosine [extracellular] + H+ [extracellular] → cytosine [cytoplasm] + H+ [cytoplasm]. cytosine transport, encoded by ODQ73660.1 or ODQ74968.1. Included by getModelFromHomology
- (R)-lactate [extracellular] + H+ [extracellular] ⇌ (R)-lactate [cytoplasm] + H+ [cytoplasm]. D-lactate transport, encoded by ODQ74192.1 or ODQ75268.1. Included by getModelFromHomology
- (R)-lactate [cytoplasm] + H+ [cytoplasm] → (R)-lactate [mitochondrion] + H+ [mitochondrion]. D-lactate transport, no gene assigned. Modeling reaction required for intercellular transport, gene unknown
- (R)-lactate [cytoplasm] + pyruvate [mitochondrion] ⇌ (R)-lactate [mitochondrion] + pyruvate [cytoplasm]. D-lactate/pyruvate antiport, no gene assigned. Modeling reaction required for intercellular transport, gene unknown
- H+ [extracellular] + pyruvate [extracellular] ⇌ H+ [cytoplasm] + pyruvate [cytoplasm]. pyruvate transport, encoded by ODQ74192.1 or ODQ75268.1. Included by getModelFromHomology
- episterol [extracellular] ⇌ episterol [cytoplasm]. episterol transport, encoded by ODQ68892.1 or ODQ69377.1 or ODQ69483.1 or ODQ71421.1 or ODQ73363.1 or ODQ74983.1 or ODQ76136.1 or ODQ68892.1 or ODQ69081.1 or ODQ70013.1 or ODQ71421.1 or ODQ72299.1 or ODQ72830.1 or ODQ73363.1 or ODQ68892.1 or ODQ69081.1 or ODQ70013.1 or ODQ71421.1 or ODQ72086.1 or ODQ72299.1 or ODQ72830.1 or ODQ73363.1 or ODQ68892.1 or ODQ69081.1 or ODQ70013.1 or ODQ71421.1 or ODQ72086.1 or ODQ72299.1 or ODQ72830.1 or ODQ73363.1. Included by getModelFromHomology
- episterol [cytoplasm] ⇌ episterol [endoplasmic reticulum membrane]. episterol transport, cytoplasm-ER membrane, no gene assigned. Modeling reaction required for intercellular transport, gene unknown
- episterol [endoplasmic reticulum membrane] ⇌ episterol [lipid particle]. episterol transport, ER membrane-lipid particle, no gene assigned. Modeling reaction required for intercellular transport, gene unknown
- ergosterol [extracellular] ⇌ ergosterol [cytoplasm]. ergosterol transport, encoded by ODQ68892.1 or ODQ69377.1 or ODQ69483.1 or ODQ71421.1 or ODQ73363.1 or ODQ74983.1 or ODQ76136.1 or ODQ68892.1 or ODQ69081.1 or ODQ70013.1 or ODQ71421.1 or ODQ72299.1 or ODQ72830.1 or ODQ73363.1 or ODQ68892.1 or ODQ69081.1 or ODQ70013.1 or ODQ71421.1 or ODQ72086.1 or ODQ72299.1 or ODQ72830.1 or ODQ73363.1 or ODQ68892.1 or ODQ69081.1 or ODQ70013.1 or ODQ71421.1 or ODQ72086.1 or ODQ72299.1 or ODQ72830.1 or ODQ73363.1. Included by getModelFromHomology
- ergosterol [endoplasmic reticulum] ⇌ ergosterol [cytoplasm]. ergosterol transport, no gene assigned. Modeling reaction required for intercellular transport, gene unknown
- ergosterol [cytoplasm] ⇌ ergosterol [lipid particle]. ergosterol transport, no gene assigned. Modeling reaction required for intercellular transport, gene unknown
- ergosterol [cytoplasm] ⇌ ergosterol [cell envelope]. ergosterol transport, no gene assigned. Modeling reaction required for intercellular transport, gene unknown
- ergosterol [cytoplasm] ⇌ ergosterol [endoplasmic reticulum membrane]. ergosterol transport, cytoplasm-ER membrane, no gene assigned. Modeling reaction required for intercellular transport, gene unknown
- ergosterol [endoplasmic reticulum] ⇌ ergosterol [endoplasmic reticulum membrane]. ergosterol transport, ER-ER membrane, no gene assigned. Modeling reaction required for intercellular transport, gene unknown
- FADH2 [mitochondrion] → FADH2 [cytoplasm]. fadH2 transport, encoded by ODQ76464.1. Included by getModelFromHomology
- fecosterol [extracellular] ⇌ fecosterol [cytoplasm]. fecosterol transport, encoded by ODQ68892.1 or ODQ69377.1 or ODQ69483.1 or ODQ71421.1 or ODQ73363.1 or ODQ74983.1 or ODQ76136.1 or ODQ68892.1 or ODQ69081.1 or ODQ70013.1 or ODQ71421.1 or ODQ72299.1 or ODQ72830.1 or ODQ73363.1 or ODQ68892.1 or ODQ69081.1 or ODQ70013.1 or ODQ71421.1 or ODQ72086.1 or ODQ72299.1 or ODQ72830.1 or ODQ73363.1 or ODQ68892.1 or ODQ69081.1 or ODQ70013.1 or ODQ71421.1 or ODQ72086.1 or ODQ72299.1 or ODQ72830.1 or ODQ73363.1. Included by getModelFromHomology
- fecosterol [cytoplasm] ⇌ fecosterol [endoplasmic reticulum membrane]. fecosterol transport, cytoplasm-ER membrane, no gene assigned. Modeling reaction required for intercellular transport, gene unknown
- fecosterol [endoplasmic reticulum membrane] ⇌ fecosterol [lipid particle]. fecosterol transport, ER membrane-lipid particle, no gene assigned. Modeling reaction required for intercellular transport, gene unknown
- GDP-alpha-D-mannose [cytoplasm] + GMP [Golgi] → GDP-alpha-D-mannose [Golgi] + GMP [cytoplasm]. GDP-mannose antiport, encoded by ODQ72781.1. Included by getModelFromHomology
- GDP-alpha-D-mannose [cytoplasm] ⇌ GDP-alpha-D-mannose [Golgi]. GDP-alpha-D-mannose transport, no gene assigned. Modeling reaction required for intercellular transport, gene unknown
- glutathione [extracellular] → glutathione [cytoplasm]. glutathione transport, encoded by ODQ75346.1. Included by getModelFromHomology
- ATP [cytoplasm] + glutathione [cytoplasm] + H2O [cytoplasm] → ADP [cytoplasm] + glutathione [vacuole] + H+ [cytoplasm] + phosphate [cytoplasm]. reduced glutathione via ABC system, encoded by ODQ71185.1 or ODQ72301.1 or ODQ73035.1 or ODQ74970.1 or ODQ76817.1. Included by getModelFromHomology
- glutathione [cytoplasm] ⇌ glutathione [vacuole]. glutathione transport, encoded by ODQ71185.1 or ODQ72301.1 or ODQ73035.1 or ODQ74970.1 or ODQ76817.1. Included by getModelFromHomology
- 1-(sn-glycero-3-phospho)-1D-myo-inositol [extracellular] ⇌ 1-(sn-glycero-3-phospho)-1D-myo-inositol [cytoplasm]. glycero-3-phospho-1-inositol transport, encoded by ODQ68970.1 or ODQ69392.1 or ODQ70313.1. Included by getModelFromHomology
- 1-(sn-glycero-3-phospho)-1D-myo-inositol [cell envelope] ⇌ 1-(sn-glycero-3-phospho)-1D-myo-inositol [cytoplasm]. 1-(sn-glycero-3-phospho)-1D-myo-inositol transport, cell envelope-cytoplasm, no gene assigned. Modeling reaction required for intercellular transport, gene unknown
- sn-glycero-3-phosphocholine [extracellular] ⇌ sn-glycero-3-phosphocholine [cytoplasm]. glycero-3-phosphocholine transport, encoded by ODQ68970.1 or ODQ69392.1 or ODQ70313.1. Included by getModelFromHomology
- sn-glycero-3-phosphocholine [endoplasmic reticulum membrane] ⇌ sn-glycero-3-phosphocholine [cytoplasm]. sn-glycero-3-phosphocholine transport, ER membrane-cytoplasm, no gene assigned. Modeling reaction required for intercellular transport, gene unknown
- sn-glycero-3-phosphocholine [cell envelope] ⇌ sn-glycero-3-phosphocholine [cytoplasm]. sn-glycero-3-phosphocholine transport, cell envelope-cytoplasm, no gene assigned. Modeling reaction required for intercellular transport, gene unknown
- H+ [extracellular] + L-glycine [extracellular] ⇌ H+ [cytoplasm] + L-glycine [cytoplasm]. glycine transport, encoded by ODQ70744.1 or ODQ72208.1 or ODQ73267.1 or ODQ73268.1 or ODQ73269.1 or ODQ70744.1 or ODQ72208.1 or ODQ73267.1 or ODQ73268.1 or ODQ73269.1 or ODQ73267.1 or ODQ73268.1 or ODQ73269.1 or ODQ70744.1 or ODQ72208.1 or ODQ73267.1 or ODQ73268.1 or ODQ73269.1 or ODQ70744.1 or ODQ72208.1 or ODQ73267.1 or ODQ73268.1 or ODQ73269.1 or ODQ73267.1 or ODQ73268.1 or ODQ73269.1 or ODQ72208.1 or ODQ72208.1 or ODQ73267.1 or ODQ73268.1 or ODQ73269.1 or ODQ72208.1 or ODQ73267.1 or ODQ73268.1 or ODQ73269.1 or ODQ72208.1 or ODQ73267.1 or ODQ73268.1 or ODQ73269.1. Included by getModelFromHomology
- L-glycine [cytoplasm] ⇌ L-glycine [mitochondrion]. glycine transport, no gene assigned. Modeling reaction required for intercellular transport, gene unknown
- GDP [mitochondrion] + GTP [cytoplasm] + H+ [cytoplasm] → GDP [cytoplasm] + GTP [mitochondrion] + H+ [mitochondrion]. GTP/GDP translocase, encoded by ODQ74567.1. Included by getModelFromHomology
- guanine [extracellular] + H+ [extracellular] ⇌ guanine [cytoplasm] + H+ [cytoplasm]. guanine transport, encoded by ODQ73660.1 or ODQ74968.1. Included by getModelFromHomology
- guanine [cytoplasm] ⇌ guanine [mitochondrion]. guanine transport, no gene assigned. Modeling reaction required for intercellular transport, gene unknown
- H+ [extracellular] + myo-inositol [extracellular] → H+ [cytoplasm] + myo-inositol [cytoplasm]. inositol transport, encoded by ODQ68801.1 or ODQ73477.1 or ODQ68801.1 or ODQ71494.1 or ODQ73477.1. Included by getModelFromHomology
- myo-inositol [cytoplasm] ⇌ myo-inositol [endoplasmic reticulum membrane]. myo-inositol transport, cytoplasm-ER membrane, no gene assigned. Modeling reaction required for intercellular transport, gene unknown
- iron(2+) [extracellular] → iron(2+) [cytoplasm]. iron (II) transport, encoded by ODQ73212.1 or ODQ73998.1. Included by getModelFromHomology
- iron(2+) [cytoplasm] → iron(2+) [mitochondrion]. iron (II) transport, no gene assigned. Modeling reaction required for intercellular transport, gene unknown
- H+ [extracellular] + L-alanine [extracellular] ⇌ H+ [cytoplasm] + L-alanine [cytoplasm]. L-alanine transport, encoded by ODQ70744.1 or ODQ72208.1 or ODQ73267.1 or ODQ73268.1 or ODQ73269.1 or ODQ70744.1 or ODQ72208.1 or ODQ73267.1 or ODQ73268.1 or ODQ73269.1 or ODQ73267.1 or ODQ73268.1 or ODQ73269.1 or ODQ70744.1 or ODQ72208.1 or ODQ73267.1 or ODQ73268.1 or ODQ73269.1 or ODQ70744.1 or ODQ72208.1 or ODQ73267.1 or ODQ73268.1 or ODQ73269.1 or ODQ73267.1 or ODQ73268.1 or ODQ73269.1 or ODQ72208.1 or ODQ72208.1 or ODQ73267.1 or ODQ73268.1 or ODQ73269.1 or ODQ72208.1 or ODQ73267.1 or ODQ73268.1 or ODQ73269.1 or ODQ72208.1 or ODQ73267.1 or ODQ73268.1 or ODQ73269.1. Included by getModelFromHomology
- H+ [extracellular] + L-arginine [extracellular] ⇌ H+ [cytoplasm] + L-arginine [cytoplasm]. L-arganine transport, encoded by ODQ70744.1 or ODQ72208.1 or ODQ73267.1 or ODQ73268.1 or ODQ73269.1 or ODQ70744.1 or ODQ72208.1 or ODQ73267.1 or ODQ73268.1 or ODQ73269.1 or ODQ73267.1 or ODQ73268.1 or ODQ73269.1 or ODQ70744.1 or ODQ72208.1 or ODQ73267.1 or ODQ73268.1 or ODQ73269.1 or ODQ70744.1 or ODQ72208.1 or ODQ73267.1 or ODQ73268.1 or ODQ73269.1 or ODQ73267.1 or ODQ73268.1 or ODQ73269.1 or ODQ72208.1 or ODQ72208.1 or ODQ73267.1 or ODQ73268.1 or ODQ73269.1 or ODQ72208.1 or ODQ73267.1 or ODQ73268.1 or ODQ73269.1 or ODQ72208.1 or ODQ73267.1 or ODQ73268.1 or ODQ73269.1. Included by getModelFromHomology
- H+ [cytoplasm] + L-arginine [cytoplasm] → H+ [mitochondrion] + L-arginine [mitochondrion]. arginine transport, no gene assigned. Modeling reaction required for intercellular transport, gene unknown
- H+ [extracellular] + L-asparagine [extracellular] ⇌ H+ [cytoplasm] + L-asparagine [cytoplasm]. L-asparagine transport, encoded by ODQ70744.1 or ODQ72208.1 or ODQ73267.1 or ODQ73268.1 or ODQ73269.1 or ODQ70744.1 or ODQ72208.1 or ODQ73267.1 or ODQ73268.1 or ODQ73269.1 or ODQ73267.1 or ODQ73268.1 or ODQ73269.1 or ODQ70744.1 or ODQ72208.1 or ODQ73267.1 or ODQ73268.1 or ODQ73269.1 or ODQ70744.1 or ODQ72208.1 or ODQ73267.1 or ODQ73268.1 or ODQ73269.1 or ODQ73267.1 or ODQ73268.1 or ODQ73269.1 or ODQ72208.1 or ODQ73267.1 or ODQ73268.1 or ODQ73269.1 or ODQ72208.1 or ODQ73267.1 or ODQ73268.1 or ODQ73269.1 or ODQ72208.1 or ODQ73267.1 or ODQ73268.1 or ODQ73269.1. Included by getModelFromHomology
- H+ [vacuole] + L-asparagine [cytoplasm] → H+ [cytoplasm] + L-asparagine [vacuole]. L-asparagine transport, encoded by ODQ75218.1. Included by getModelFromHomology
- L-asparagine [cytoplasm] → L-asparagine [mitochondrion]. asparagine transport, no gene assigned. Modeling reaction required for intercellular transport, gene unknown
- H+ [vacuole] + L-aspartate [vacuole] → H+ [cytoplasm] + L-aspartate [cytoplasm]. L-aspartate transport, encoded by ODQ73605.1. Included by getModelFromHomology
- H+ [extracellular] + L-aspartate [extracellular] ⇌ H+ [cytoplasm] + L-aspartate [cytoplasm]. L-aspartate transport, encoded by ODQ70744.1 or ODQ72208.1 or ODQ73267.1 or ODQ73268.1 or ODQ73269.1 or ODQ70744.1 or ODQ72208.1 or ODQ73267.1 or ODQ73268.1 or ODQ73269.1 or ODQ73267.1 or ODQ73268.1 or ODQ73269.1 or ODQ70744.1 or ODQ72208.1 or ODQ73267.1 or ODQ73268.1 or ODQ73269.1 or ODQ70744.1 or ODQ72208.1 or ODQ73267.1 or ODQ73268.1 or ODQ73269.1 or ODQ73267.1 or ODQ73268.1 or ODQ73269.1 or ODQ72208.1 or ODQ73267.1 or ODQ73268.1 or ODQ73269.1 or ODQ72208.1 or ODQ73267.1 or ODQ73268.1 or ODQ73269.1 or ODQ72208.1 or ODQ73267.1 or ODQ73268.1 or ODQ73269.1. Included by getModelFromHomology
- L-aspartate [cytoplasm] + L-glutamate [peroxisome] ⇌ L-aspartate [peroxisome] + L-glutamate [cytoplasm]. aspartate-glutamate transporter, no gene assigned. Modeling reaction required for intercellular transport, gene unknown
- L-aspartate [mitochondrion] + L-glutamate [cytoplasm] → L-aspartate [cytoplasm] + L-glutamate [mitochondrion]. aspartate-glutamate transporter, encoded by ODQ73198.1. Included by getModelFromHomology
- L-glutamate [cytoplasm] → L-glutamate [mitochondrion]. L-glutamate transport, encoded by ODQ73198.1. Included by getModelFromHomology
- H+ [extracellular] + L-glutamate [extracellular] ⇌ H+ [cytoplasm] + L-glutamate [cytoplasm]. L-glutamate transport, encoded by ODQ70744.1 or ODQ72208.1 or ODQ73267.1 or ODQ73268.1 or ODQ73269.1 or ODQ70744.1 or ODQ72208.1 or ODQ73267.1 or ODQ73268.1 or ODQ73269.1 or ODQ73267.1 or ODQ73268.1 or ODQ73269.1 or ODQ70744.1 or ODQ72208.1 or ODQ73267.1 or ODQ73268.1 or ODQ73269.1 or ODQ70744.1 or ODQ72208.1 or ODQ73267.1 or ODQ73268.1 or ODQ73269.1 or ODQ73267.1 or ODQ73268.1 or ODQ73269.1 or ODQ72208.1 or ODQ73267.1 or ODQ73268.1 or ODQ73269.1 or ODQ72208.1 or ODQ73267.1 or ODQ73268.1 or ODQ73269.1 or ODQ72208.1 or ODQ73267.1 or ODQ73268.1 or ODQ73269.1. Included by getModelFromHomology
- L-glutamate [cytoplasm] ⇌ L-glutamate [nucleus]. L-glutamate transport, no gene assigned. Modeling reaction required for intercellular transport, gene unknown
- (R)-carnitine [extracellular] ⇌ (R)-carnitine [cytoplasm]. L-carnitine transport, encoded by ODQ72208.1. Included by getModelFromHomology
- (R)-carnitine [cytoplasm] → (R)-carnitine [peroxisome]. carnitine transport, no gene assigned. Modeling reaction required for intercellular transport, gene unknown
- (R)-carnitine [cytoplasm] + O-acetylcarnitine [peroxisome] → (R)-carnitine [peroxisome] + O-acetylcarnitine [cytoplasm]. carnitine-acetylcarnitine carrier, no gene assigned. Modeling reaction required for intercellular transport, gene unknown
- (R)-carnitine [mitochondrion] + O-acetylcarnitine [cytoplasm] → (R)-carnitine [cytoplasm] + O-acetylcarnitine [mitochondrion]. carnithine-acetylcarnithine carrier, encoded by ODQ70550.1 or ODQ72723.1 or ODQ76785.1. Included by getModelFromHomology
- O-acetylcarnitine [cytoplasm] → O-acetylcarnitine [mitochondrion]. O-acetylcarnintine transport into mitochondria, no gene assigned. Modeling reaction required for intercellular transport, gene unknown
- H+ [extracellular] + L-cysteine [extracellular] ⇌ H+ [cytoplasm] + L-cysteine [cytoplasm]. L-cystine transport, encoded by ODQ70744.1 or ODQ72208.1 or ODQ73267.1 or ODQ73268.1 or ODQ73269.1 or ODQ70744.1 or ODQ72208.1 or ODQ73267.1 or ODQ73268.1 or ODQ73269.1 or ODQ73267.1 or ODQ73268.1 or ODQ73269.1 or ODQ70744.1 or ODQ72208.1 or ODQ73267.1 or ODQ73268.1 or ODQ73269.1 or ODQ70744.1 or ODQ72208.1 or ODQ73267.1 or ODQ73268.1 or ODQ73269.1 or ODQ73267.1 or ODQ73268.1 or ODQ73269.1 or ODQ72208.1 or ODQ73267.1 or ODQ73268.1 or ODQ73269.1 or ODQ72208.1 or ODQ73267.1 or ODQ73268.1 or ODQ73269.1 or ODQ72208.1 or ODQ73267.1 or ODQ73268.1 or ODQ73269.1. Included by getModelFromHomology
- H+ [vacuole] + L-glutamate [vacuole] → H+ [cytoplasm] + L-glutamate [cytoplasm]. L-glutamate transport, encoded by ODQ73605.1. Included by getModelFromHomology
- H+ [extracellular] + L-glutamine [extracellular] ⇌ H+ [cytoplasm] + L-glutamine [cytoplasm]. L-glutamine transport, encoded by ODQ70744.1 or ODQ72208.1 or ODQ73267.1 or ODQ73268.1 or ODQ73269.1 or ODQ70744.1 or ODQ72208.1 or ODQ73267.1 or ODQ73268.1 or ODQ73269.1 or ODQ73267.1 or ODQ73268.1 or ODQ73269.1 or ODQ70744.1 or ODQ72208.1 or ODQ73267.1 or ODQ73268.1 or ODQ73269.1 or ODQ70744.1 or ODQ72208.1 or ODQ73267.1 or ODQ73268.1 or ODQ73269.1 or ODQ73267.1 or ODQ73268.1 or ODQ73269.1 or ODQ72208.1 or ODQ73267.1 or ODQ73268.1 or ODQ73269.1 or ODQ72208.1 or ODQ73267.1 or ODQ73268.1 or ODQ73269.1 or ODQ72208.1 or ODQ73267.1 or ODQ73268.1 or ODQ73269.1. Included by getModelFromHomology
- H+ [vacuole] + L-glutamine [cytoplasm] → H+ [cytoplasm] + L-glutamine [vacuole]. L-glutamine transport, encoded by ODQ75218.1. Included by getModelFromHomology
- L-glutamine [cytoplasm] ⇌ L-glutamine [nucleus]. L-glutamine transport, no gene assigned. Modeling reaction required for intercellular transport, gene unknown
- H+ [extracellular] + L-histidine [extracellular] ⇌ H+ [cytoplasm] + L-histidine [cytoplasm]. L-histidine transport, encoded by ODQ70744.1 or ODQ72208.1 or ODQ73267.1 or ODQ73268.1 or ODQ73269.1 or ODQ70744.1 or ODQ72208.1 or ODQ73267.1 or ODQ73268.1 or ODQ73269.1 or ODQ73267.1 or ODQ73268.1 or ODQ73269.1 or ODQ70744.1 or ODQ72208.1 or ODQ73267.1 or ODQ73268.1 or ODQ73269.1 or ODQ70744.1 or ODQ72208.1 or ODQ73267.1 or ODQ73268.1 or ODQ73269.1 or ODQ73267.1 or ODQ73268.1 or ODQ73269.1 or ODQ72208.1 or ODQ73267.1 or ODQ73268.1 or ODQ73269.1 or ODQ72208.1 or ODQ73267.1 or ODQ73268.1 or ODQ73269.1 or ODQ72208.1 or ODQ73267.1 or ODQ73268.1 or ODQ73269.1. Included by getModelFromHomology
- L-histidine [cytoplasm] → L-histidine [mitochondrion]. L-histidine transport, mitochondrial, no gene assigned. Modeling reaction required for intercellular transport, gene unknown
- H+ [extracellular] + L-isoleucine [extracellular] ⇌ H+ [cytoplasm] + L-isoleucine [cytoplasm]. L-isoleucine transport, encoded by ODQ70744.1 or ODQ72208.1 or ODQ73267.1 or ODQ73268.1 or ODQ73269.1 or ODQ70744.1 or ODQ72208.1 or ODQ73267.1 or ODQ73268.1 or ODQ73269.1 or ODQ73267.1 or ODQ73268.1 or ODQ73269.1 or ODQ70744.1 or ODQ72208.1 or ODQ73267.1 or ODQ73268.1 or ODQ73269.1 or ODQ70744.1 or ODQ72208.1 or ODQ73267.1 or ODQ73268.1 or ODQ73269.1 or ODQ73267.1 or ODQ73268.1 or ODQ73269.1 or ODQ72208.1 or ODQ73267.1 or ODQ73268.1 or ODQ73269.1 or ODQ72208.1 or ODQ73267.1 or ODQ73268.1 or ODQ73269.1 or ODQ72208.1 or ODQ73267.1 or ODQ73268.1 or ODQ73269.1. Included by getModelFromHomology
- H+ [vacuole] + L-isoleucine [cytoplasm] → H+ [cytoplasm] + L-isoleucine [vacuole]. L-isoleucine transport, encoded by ODQ75218.1. Included by getModelFromHomology
- (S)-lactate [extracellular] + H+ [extracellular] → (S)-lactate [cytoplasm] + H+ [cytoplasm]. L-lactate transport, encoded by ODQ74192.1 or ODQ75268.1. Included by getModelFromHomology
- (S)-lactate [cytoplasm] ⇌ (S)-lactate [mitochondrion]. L-lactate transport, encoded by ODQ74192.1 or ODQ75268.1. Included by getModelFromHomology
- H+ [extracellular] + L-leucine [extracellular] ⇌ H+ [cytoplasm] + L-leucine [cytoplasm]. L-leucine transport, encoded by ODQ70744.1 or ODQ72208.1 or ODQ73267.1 or ODQ73268.1 or ODQ73269.1 or ODQ70744.1 or ODQ72208.1 or ODQ73267.1 or ODQ73268.1 or ODQ73269.1 or ODQ73267.1 or ODQ73268.1 or ODQ73269.1 or ODQ70744.1 or ODQ72208.1 or ODQ73267.1 or ODQ73268.1 or ODQ73269.1 or ODQ70744.1 or ODQ72208.1 or ODQ73267.1 or ODQ73268.1 or ODQ73269.1 or ODQ73267.1 or ODQ73268.1 or ODQ73269.1 or ODQ72208.1 or ODQ73267.1 or ODQ73268.1 or ODQ73269.1 or ODQ72208.1 or ODQ73267.1 or ODQ73268.1 or ODQ73269.1 or ODQ72208.1 or ODQ73267.1 or ODQ73268.1 or ODQ73269.1. Included by getModelFromHomology
- H+ [vacuole] + L-leucine [cytoplasm] → H+ [cytoplasm] + L-leucine [vacuole]. L-leucine transport, vacuoluar, encoded by ODQ75218.1. Included by getModelFromHomology
- H+ [extracellular] + L-lysine [extracellular] ⇌ H+ [cytoplasm] + L-lysine [cytoplasm]. L-lysine transport, encoded by ODQ70744.1 or ODQ72208.1 or ODQ73267.1 or ODQ73268.1 or ODQ73269.1 or ODQ70744.1 or ODQ72208.1 or ODQ73267.1 or ODQ73268.1 or ODQ73269.1 or ODQ73267.1 or ODQ73268.1 or ODQ73269.1 or ODQ73267.1 or ODQ73268.1 or ODQ73269.1 or ODQ70744.1 or ODQ72208.1 or ODQ73267.1 or ODQ73268.1 or ODQ73269.1 or ODQ70744.1 or ODQ72208.1 or ODQ73267.1 or ODQ73268.1 or ODQ73269.1 or ODQ73267.1 or ODQ73268.1 or ODQ73269.1 or ODQ72208.1 or ODQ73267.1 or ODQ73268.1 or ODQ73269.1 or ODQ72208.1 or ODQ73267.1 or ODQ73268.1 or ODQ73269.1 or ODQ72208.1 or ODQ73267.1 or ODQ73268.1 or ODQ73269.1. Included by getModelFromHomology
- L-lysine [cytoplasm] → L-lysine [mitochondrion]. lysine transport, no gene assigned. Modeling reaction required for intercellular transport, gene unknown
- H+ [extracellular] + L-methionine [extracellular] ⇌ H+ [cytoplasm] + L-methionine [cytoplasm]. L-methionine transport, encoded by ODQ70744.1 or ODQ72208.1 or ODQ73267.1 or ODQ73268.1 or ODQ73269.1 or ODQ70744.1 or ODQ72208.1 or ODQ73267.1 or ODQ73268.1 or ODQ73269.1 or ODQ73267.1 or ODQ73268.1 or ODQ73269.1 or ODQ70744.1 or ODQ72208.1 or ODQ73267.1 or ODQ73268.1 or ODQ73269.1 or ODQ70744.1 or ODQ72208.1 or ODQ73267.1 or ODQ73268.1 or ODQ73269.1 or ODQ73267.1 or ODQ73268.1 or ODQ73269.1 or ODQ72208.1 or ODQ73267.1 or ODQ73268.1 or ODQ73269.1 or ODQ72208.1 or ODQ73267.1 or ODQ73268.1 or ODQ73269.1 or ODQ72208.1 or ODQ73267.1 or ODQ73268.1 or ODQ73269.1. Included by getModelFromHomology
- H+ [extracellular] + L-phenylalanine [extracellular] ⇌ H+ [cytoplasm] + L-phenylalanine [cytoplasm]. L-phenylalanine transport, encoded by ODQ70744.1 or ODQ72208.1 or ODQ73267.1 or ODQ73268.1 or ODQ73269.1 or ODQ70744.1 or ODQ72208.1 or ODQ73267.1 or ODQ73268.1 or ODQ73269.1 or ODQ73267.1 or ODQ73268.1 or ODQ73269.1 or ODQ70744.1 or ODQ72208.1 or ODQ73267.1 or ODQ73268.1 or ODQ73269.1 or ODQ70744.1 or ODQ72208.1 or ODQ73267.1 or ODQ73268.1 or ODQ73269.1 or ODQ73267.1 or ODQ73268.1 or ODQ73269.1 or ODQ72208.1 or ODQ73267.1 or ODQ73268.1 or ODQ73269.1 or ODQ72208.1 or ODQ73267.1 or ODQ73268.1 or ODQ73269.1 or ODQ72208.1 or ODQ73267.1 or ODQ73268.1 or ODQ73269.1. Included by getModelFromHomology
- L-phenylalanine [cytoplasm] → L-phenylalanine [mitochondrion]. phenylalanine transport, no gene assigned. Modeling reaction required for intercellular transport, gene unknown
- H+ [extracellular] + L-proline [extracellular] ⇌ H+ [cytoplasm] + L-proline [cytoplasm]. L-proline transport, encoded by ODQ70744.1 or ODQ72208.1 or ODQ73267.1 or ODQ73268.1 or ODQ73269.1 or ODQ70744.1 or ODQ72208.1 or ODQ73267.1 or ODQ73268.1 or ODQ73269.1 or ODQ73267.1 or ODQ73268.1 or ODQ73269.1 or ODQ70744.1 or ODQ72208.1 or ODQ73267.1 or ODQ73268.1 or ODQ73269.1 or ODQ70744.1 or ODQ72208.1 or ODQ73267.1 or ODQ73268.1 or ODQ73269.1 or ODQ73267.1 or ODQ73268.1 or ODQ73269.1 or ODQ72208.1 or ODQ72208.1 or ODQ73267.1 or ODQ73268.1 or ODQ73269.1 or ODQ72208.1 or ODQ73267.1 or ODQ73268.1 or ODQ73269.1 or ODQ72208.1 or ODQ73267.1 or ODQ73268.1 or ODQ73269.1. Included by getModelFromHomology
- L-proline [cytoplasm] ⇌ L-proline [mitochondrion]. L-proline transport, no gene assigned. Modeling reaction required for intercellular transport, gene unknown
- H+ [extracellular] + L-serine [extracellular] ⇌ H+ [cytoplasm] + L-serine [cytoplasm]. L-serine transport, encoded by ODQ70744.1 or ODQ72208.1 or ODQ73267.1 or ODQ73268.1 or ODQ73269.1 or ODQ70744.1 or ODQ72208.1 or ODQ73267.1 or ODQ73268.1 or ODQ73269.1 or ODQ73267.1 or ODQ73268.1 or ODQ73269.1 or ODQ70744.1 or ODQ72208.1 or ODQ73267.1 or ODQ73268.1 or ODQ73269.1 or ODQ70744.1 or ODQ72208.1 or ODQ73267.1 or ODQ73268.1 or ODQ73269.1 or ODQ73267.1 or ODQ73268.1 or ODQ73269.1 or ODQ74778.1 or ODQ72208.1 or ODQ73267.1 or ODQ73268.1 or ODQ73269.1 or ODQ72208.1 or ODQ73267.1 or ODQ73268.1 or ODQ73269.1 or ODQ72208.1 or ODQ73267.1 or ODQ73268.1 or ODQ73269.1. Included by getModelFromHomology
- L-serine [cytoplasm] ⇌ L-serine [endoplasmic reticulum]. L-serine transport, no gene assigned. Modeling reaction required for intercellular transport, gene unknown
- L-serine [cytoplasm] ⇌ L-serine [mitochondrion]. serine transport, no gene assigned. Modeling reaction required for intercellular transport, gene unknown
- L-serine [cytoplasm] ⇌ L-serine [endoplasmic reticulum membrane]. L-serine transport, cytoplasm-ER membrane, no gene assigned. Modeling reaction required for intercellular transport, gene unknown
- H+ [extracellular] + L-threonine [extracellular] ⇌ H+ [cytoplasm] + L-threonine [cytoplasm]. L-threonine transport, encoded by ODQ70744.1 or ODQ72208.1 or ODQ73267.1 or ODQ73268.1 or ODQ73269.1 or ODQ70744.1 or ODQ72208.1 or ODQ73267.1 or ODQ73268.1 or ODQ73269.1 or ODQ73267.1 or ODQ73268.1 or ODQ73269.1 or ODQ70744.1 or ODQ72208.1 or ODQ73267.1 or ODQ73268.1 or ODQ73269.1 or ODQ70744.1 or ODQ72208.1 or ODQ73267.1 or ODQ73268.1 or ODQ73269.1 or ODQ73267.1 or ODQ73268.1 or ODQ73269.1 or ODQ72208.1 or ODQ73267.1 or ODQ73268.1 or ODQ73269.1 or ODQ72208.1 or ODQ73267.1 or ODQ73268.1 or ODQ73269.1 or ODQ72208.1 or ODQ73267.1 or ODQ73268.1 or ODQ73269.1. Included by getModelFromHomology
- L-threonine [cytoplasm] → L-threonine [mitochondrion]. threonine transport, no gene assigned. Modeling reaction required for intercellular transport, gene unknown
- H+ [extracellular] + L-tryptophan [extracellular] ⇌ H+ [cytoplasm] + L-tryptophan [cytoplasm]. L-tryptophan transport, encoded by ODQ70744.1 or ODQ72208.1 or ODQ73267.1 or ODQ73268.1 or ODQ73269.1 or ODQ70744.1 or ODQ72208.1 or ODQ73267.1 or ODQ73268.1 or ODQ73269.1 or ODQ73267.1 or ODQ73268.1 or ODQ73269.1 or ODQ70744.1 or ODQ72208.1 or ODQ73267.1 or ODQ73268.1 or ODQ73269.1 or ODQ70744.1 or ODQ72208.1 or ODQ73267.1 or ODQ73268.1 or ODQ73269.1 or ODQ73267.1 or ODQ73268.1 or ODQ73269.1 or ODQ72208.1 or ODQ73267.1 or ODQ73268.1 or ODQ73269.1 or ODQ72208.1 or ODQ73267.1 or ODQ73268.1 or ODQ73269.1 or ODQ72208.1 or ODQ73267.1 or ODQ73268.1 or ODQ73269.1. Included by getModelFromHomology
- L-tryptophan [cytoplasm] → L-tryptophan [mitochondrion]. tryptophan transport, no gene assigned. Modeling reaction required for intercellular transport, gene unknown
- H+ [extracellular] + L-tyrosine [extracellular] ⇌ H+ [cytoplasm] + L-tyrosine [cytoplasm]. L-tyrosine transport, encoded by ODQ70744.1 or ODQ72208.1 or ODQ73267.1 or ODQ73268.1 or ODQ73269.1 or ODQ70744.1 or ODQ72208.1 or ODQ73267.1 or ODQ73268.1 or ODQ73269.1 or ODQ73267.1 or ODQ73268.1 or ODQ73269.1 or ODQ70744.1 or ODQ72208.1 or ODQ73267.1 or ODQ73268.1 or ODQ73269.1 or ODQ70744.1 or ODQ72208.1 or ODQ73267.1 or ODQ73268.1 or ODQ73269.1 or ODQ73267.1 or ODQ73268.1 or ODQ73269.1 or ODQ72208.1 or ODQ73267.1 or ODQ73268.1 or ODQ73269.1 or ODQ72208.1 or ODQ73267.1 or ODQ73268.1 or ODQ73269.1 or ODQ72208.1 or ODQ73267.1 or ODQ73268.1 or ODQ73269.1. Included by getModelFromHomology
- H+ [vacuole] + L-tyrosine [cytoplasm] → H+ [cytoplasm] + L-tyrosine [vacuole]. L-tyrosine transport, encoded by ODQ75218.1. Included by getModelFromHomology
- L-tyrosine [cytoplasm] → L-tyrosine [mitochondrion]. tyrosine transport, no gene assigned. Modeling reaction required for intercellular transport, gene unknown
- L-tyrosine [cytoplasm] ⇌ L-tyrosine [peroxisome]. tyrosine transport, no gene assigned. Modeling reaction required for intercellular transport, gene unknown
- H+ [extracellular] + L-valine [extracellular] ⇌ H+ [cytoplasm] + L-valine [cytoplasm]. L-valine transport, encoded by ODQ70744.1 or ODQ72208.1 or ODQ73267.1 or ODQ73268.1 or ODQ73269.1 or ODQ70744.1 or ODQ72208.1 or ODQ73267.1 or ODQ73268.1 or ODQ73269.1 or ODQ73267.1 or ODQ73268.1 or ODQ73269.1 or ODQ70744.1 or ODQ72208.1 or ODQ73267.1 or ODQ73268.1 or ODQ73269.1 or ODQ70744.1 or ODQ72208.1 or ODQ73267.1 or ODQ73268.1 or ODQ73269.1 or ODQ73267.1 or ODQ73268.1 or ODQ73269.1 or ODQ72208.1 or ODQ73267.1 or ODQ73268.1 or ODQ73269.1 or ODQ72208.1 or ODQ73267.1 or ODQ73268.1 or ODQ73269.1 or ODQ72208.1 or ODQ73267.1 or ODQ73268.1 or ODQ73269.1. Included by getModelFromHomology
- L-valine [cytoplasm] ⇌ L-valine [mitochondrion]. valine transport, no gene assigned. Modeling reaction required for intercellular transport, gene unknown
- lanosterol [extracellular] ⇌ lanosterol [cytoplasm]. lanosterol transport, encoded by ODQ68892.1 or ODQ69377.1 or ODQ69483.1 or ODQ71421.1 or ODQ73363.1 or ODQ74983.1 or ODQ76136.1 or ODQ68892.1 or ODQ69081.1 or ODQ70013.1 or ODQ71421.1 or ODQ72299.1 or ODQ72830.1 or ODQ73363.1 or ODQ68892.1 or ODQ69081.1 or ODQ70013.1 or ODQ71421.1 or ODQ72086.1 or ODQ72299.1 or ODQ72830.1 or ODQ73363.1 or ODQ68892.1 or ODQ69081.1 or ODQ70013.1 or ODQ71421.1 or ODQ72086.1 or ODQ72299.1 or ODQ72830.1 or ODQ73363.1. Included by getModelFromHomology
- lanosterol [cytoplasm] ⇌ lanosterol [endoplasmic reticulum membrane]. lanosterol transport, cytoplasm-ER membrane, no gene assigned. Modeling reaction required for intercellular transport, gene unknown
- lanosterol [endoplasmic reticulum membrane] ⇌ lanosterol [lipid particle]. lanosterol transport, ER membrane-lipid particle, no gene assigned. Modeling reaction required for intercellular transport, gene unknown
- H+ [extracellular] + maltose [extracellular] → H+ [cytoplasm] + maltose [cytoplasm]. maltose transport, encoded by ODQ68820.1 or ODQ68844.1 or ODQ69380.1 or ODQ69381.1 or ODQ69472.1 or ODQ69669.1 or ODQ70302.1 or ODQ71398.1 or ODQ71445.1 or ODQ71838.1 or ODQ72903.1 or ODQ73296.1 or ODQ75343.1 or ODQ76067.1 or ODQ76775.1 or ODQ68820.1 or ODQ68844.1 or ODQ69380.1 or ODQ69472.1 or ODQ69669.1 or ODQ71398.1 or ODQ71445.1 or ODQ71838.1 or ODQ72903.1 or ODQ73296.1 or ODQ75343.1 or ODQ76775.1. Included by getModelFromHomology
- NAD [cytoplasm] → NAD [mitochondrion]. NAD transport, encoded by ODQ73022.1 or ODQ76464.1. Included by getModelFromHomology
- dAMP [mitochondrion] + NAD [cytoplasm] → dAMP [cytoplasm] + NAD [mitochondrion]. NAD transport, encoded by ODQ73022.1 or ODQ76464.1. Included by getModelFromHomology
- AMP [mitochondrion] + NAD [cytoplasm] → AMP [cytoplasm] + NAD [mitochondrion]. NAD transport, encoded by ODQ73022.1 or ODQ76464.1. Included by getModelFromHomology
- dGMP [mitochondrion] + NAD [cytoplasm] → dGMP [cytoplasm] + NAD [mitochondrion]. NAD transport, encoded by ODQ73022.1 or ODQ76464.1. Included by getModelFromHomology
- nicotinate [extracellular] ⇌ nicotinate [cytoplasm]. nicotinate transport, encoded by ODQ69357.1 or ODQ70638.1 or ODQ70710.1 or ODQ71558.1 or ODQ71600.1 or ODQ73937.1 or ODQ75968.1. Included by getModelFromHomology
- H+ [cytoplasm] + ornithine [mitochondrion] → H+ [mitochondrion] + ornithine [cytoplasm]. ornithine transport, encoded by ODQ75371.1. Included by getModelFromHomology
- H+ [extracellular] + ornithine [extracellular] ⇌ H+ [cytoplasm] + ornithine [cytoplasm]. orntithine transport, encoded by ODQ70744.1 or ODQ72208.1 or ODQ73267.1 or ODQ73268.1 or ODQ73269.1 or ODQ70744.1 or ODQ72208.1 or ODQ73267.1 or ODQ73268.1 or ODQ73269.1 or ODQ73267.1 or ODQ73268.1 or ODQ73269.1 or ODQ70744.1 or ODQ72208.1 or ODQ73267.1 or ODQ73268.1 or ODQ73269.1 or ODQ70744.1 or ODQ72208.1 or ODQ73267.1 or ODQ73268.1 or ODQ73269.1 or ODQ73267.1 or ODQ73268.1 or ODQ73269.1 or ODQ72208.1 or ODQ72208.1 or ODQ73267.1 or ODQ73268.1 or ODQ73269.1 or ODQ72208.1 or ODQ73267.1 or ODQ73268.1 or ODQ73269.1 or ODQ72208.1 or ODQ73267.1 or ODQ73268.1 or ODQ73269.1. Included by getModelFromHomology
- H+ [cytoplasm] + oxaloacetate [cytoplasm] → H+ [mitochondrion] + oxaloacetate [mitochondrion]. oxaloacetate transport, encoded by ODQ75531.1. Included by getModelFromHomology
- (R)-pantothenate [extracellular] + H+ [extracellular] ⇌ (R)-pantothenate [cytoplasm] + H+ [cytoplasm]. pantothenate transport, encoded by ODQ71558.1. Included by getModelFromHomology
- H+ [extracellular] + phosphate [extracellular] ⇌ H+ [cytoplasm] + phosphate [cytoplasm]. phosphate transport, encoded by ODQ69348.1 or ODQ76057.1 or ODQ76260.1 or ODQ74147.1 or ODQ74148.1. Included by getModelFromHomology
- H+ [cytoplasm] + phosphate [cytoplasm] → H+ [mitochondrion] + phosphate [mitochondrion]. phosphate transport, encoded by ODQ72556.1 or ODQ72556.1. Included by getModelFromHomology
- H+ [extracellular] + potassium [extracellular] ⇌ H+ [cytoplasm] + potassium [cytoplasm]. potassium transport, encoded by ODQ74160.1 or ODQ74170.1 or ODQ69869.1 or ODQ70269.1 or ODQ69869.1 or ODQ70269.1. Included by getModelFromHomology
- H+ [cytoplasm] + putrescine [extracellular] ⇌ H+ [extracellular] + putrescine [cytoplasm]. putrescine transport, encoded by ODQ68935.1 or ODQ68960.1 or ODQ69123.1 or ODQ69142.1 or ODQ70575.1 or ODQ70577.1 or ODQ71015.1 or ODQ71102.1 or ODQ71623.1 or ODQ72843.1 or ODQ73427.1 or ODQ73595.1 or ODQ74259.1 or ODQ74672.1 or ODQ75408.1 or ODQ75477.1 or ODQ75942.1 or ODQ75959.1 or ODQ76755.1 or ODQ69142.1 or ODQ70577.1 or ODQ73595.1 or ODQ74259.1 or ODQ74672.1 or ODQ75408.1 or ODQ68935.1 or ODQ69142.1 or ODQ70575.1 or ODQ70577.1 or ODQ74259.1 or ODQ75476.1 or ODQ75477.1 or ODQ68935.1 or ODQ69142.1 or ODQ70575.1 or ODQ71015.1 or ODQ71623.1 or ODQ72843.1 or ODQ73427.1 or ODQ73595.1 or ODQ74259.1 or ODQ74672.1 or ODQ75408.1 or ODQ75476.1 or ODQ75942.1 or ODQ76755.1. Included by getModelFromHomology
- H+ [vacuole] + putrescine [cytoplasm] ⇌ H+ [cytoplasm] + putrescine [vacuole]. putrescine transport, encoded by ODQ68935.1 or ODQ68960.1 or ODQ69123.1 or ODQ69142.1 or ODQ70575.1 or ODQ70577.1 or ODQ71015.1 or ODQ71102.1 or ODQ71623.1 or ODQ72843.1 or ODQ73427.1 or ODQ73595.1 or ODQ74259.1 or ODQ74672.1 or ODQ75408.1 or ODQ75477.1 or ODQ75942.1 or ODQ75959.1 or ODQ76755.1 or ODQ69142.1 or ODQ70577.1 or ODQ73595.1 or ODQ74259.1 or ODQ74672.1 or ODQ75408.1 or ODQ68935.1 or ODQ69142.1 or ODQ70575.1 or ODQ70577.1 or ODQ74259.1 or ODQ75476.1 or ODQ75477.1 or ODQ68935.1 or ODQ69142.1 or ODQ70575.1 or ODQ71015.1 or ODQ71623.1 or ODQ72843.1 or ODQ73427.1 or ODQ73595.1 or ODQ74259.1 or ODQ74672.1 or ODQ75408.1 or ODQ75476.1 or ODQ75942.1 or ODQ76755.1. Included by getModelFromHomology
- H+ [extracellular] + S-adenosyl-L-methionine [extracellular] → H+ [cytoplasm] + S-adenosyl-L-methionine [cytoplasm]. S-adenosyl-L-methionine transport, encoded by ODQ73267.1 or ODQ73268.1 or ODQ73269.1 or ODQ73267.1 or ODQ73268.1 or ODQ73269.1. Included by getModelFromHomology

Subsystem: Transport